Path2Models BMID000000140595: Arginine and proline metabolism
Organism: Desulfovibrio vulgaris (strain Miyazaki F / DSM 19637)
36 reactions and 24 genes.
The model assigns no subsystems; reactions are grouped by the KEGG pathway of their KEGG reaction, so a group may be only a fragment of its pathway. Arrows are two-way because the pipeline did not curate directions.

1. 2-(Nomega-L-arginino)succinate arginine-lyase (fumarate-forming), EC 4.3.2.1
   L-argininium(1+) + fumarate(2-) <=> (N(omega)-L-arginino)succinate(1-)  (intracellular)
   Genes: DvMF_0048
   KEGG R01086

2. L-Citrulline:L-aspartate ligase (AMP-forming), EC 6.3.4.5
   H(+) + diphosphate(3-) + AMP + (N(omega)-L-arginino)succinate(1-) <=> L-citrulline zwitterion + ATP + L-aspartate(1-)  (intracellular)
   Genes: DvMF_0047
   KEGG R01954

3. L-Glutamate:ammonia ligase (ADP-forming), EC 6.3.1.2
   H(+) + L-glutamine zwitterion + ADP + phosphate <=> NH4(+) + ATP + L-glutamate  (intracellular)
   Genes: DvMF_1590 or DvMF_2099
   KEGG R00253

4. L-glutamate:NAD+ oxidoreductase (deaminating), EC 1.4.1.2, 1.4.1.3, 1.4.1.4
   H2O + NAD(+) + L-glutamate <=> H(+) + NADH(2-) + NH4(+) + 2-oxoglutarate  (intracellular)
   Genes: DvMF_1346 or DvMF_0446 or DvMF_0938 or DvMF_2204 or DvMF_2388 or DvMF_2889
   KEGG R00243

5. N2-Acetyl-L-ornithine:2-oxoglutarate aminotransferase, EC 2.6.1.11
   2-oxoglutarate + N(2)-acetyl-L-ornithine zwitterion <=> 2-acetamido-5-oxopentanoate + L-glutamate  (intracellular)
   Genes: DvMF_3149
   KEGG R02283

6. N-acetyl-L-glutamate-5-semialdehyde:NADP+ 5-oxidoreductase (phosphrylating), EC 1.2.1.38
   H(+) + N-acetyl-L-gamma-glutamyl phosphate(3-) + NADPH <=> 2-acetamido-5-oxopentanoate + NADP(+) + phosphate  (intracellular)
   Genes: DvMF_1717
   KEGG R03443

7. (S)-1-pyrroline-5-carboxylate:NADP+ oxidoreductase, EC 1.5.1.12
   2 H2O + (S)-1-pyrroline-5-carboxylate + NADP(+) <=> H(+) + NADPH + L-glutamate  (intracellular)
   Genes: DvMF_2146
   KEGG R00708

8. (S)-1-pyrroline-5-carboxylate:NAD+ oxidoreductase, EC 1.5.1.-, 1.5.1.12
   2 H2O + (S)-1-pyrroline-5-carboxylate + NAD(+) <=> H(+) + NADH(2-) + L-glutamate  (intracellular)
   Genes: DvMF_2146
   KEGG R00707

9. acetyl-CoA:L-glutamate N-acetyltransferase, EC 2.1.4.1, 2.3.1.1
   H(+) + CoA + N-acetyl-L-glutamate(2-) <=> acetyl-CoA(4-) + L-glutamate  (intracellular)
   Genes: DvMF_0474 or DvMF_2872
   KEGG R00259

10. N2-Acetyl-L-ornithine:L-glutamate N-acetyltransferase, EC 2.3.1.35
   L-ornithinium(1+) + N-acetyl-L-glutamate(2-) <=> N(2)-acetyl-L-ornithine zwitterion + L-glutamate  (intracellular)
   Genes: DvMF_2872
   KEGG R02282

11. N2-Acetyl-L-ornithine amidohydrolase, EC 3.5.1.14, 3.5.1.16
   H2O + N(2)-acetyl-L-ornithine zwitterion <=> L-ornithinium(1+) + acetate  (intracellular)
   Genes: DvMF_2872
   KEGG R00669

12. L-erythro-4-hydroxyglutamate:2-oxoglutarate aminotransferase, EC 2.6.1.1, 2.6.1.23
   2-oxoglutarate + 4-hydroxy-L-glutamate(1-) <=> L-glutamate + D-4-hydroxy-2-oxoglutarate  (intracellular)
   Genes: DvMF_2204 or DvMF_2889
   KEGG R05052

13. D-Aspartate:2-oxoglutarate aminotransferase, EC 2.6.1.21
   4-hydroxy-L-glutamate(1-) + oxaloacetate <=> D-4-hydroxy-2-oxoglutarate + D-aspartate(1-)  (intracellular)
   Genes: DvMF_2204 or DvMF_2889
   KEGG R05053

14. L-Glutamate 5-semialdehyde:NAD+ oxidoreductase, EC 1.5.1.12
   H2O + L-glutamic 5-semialdehyde zwitterion + NAD(+) <=> 2 H(+) + NADH(2-) + L-glutamate  (intracellular)
   Genes: DvMF_2146
   KEGG R00245

15. ATP:L-glutamate 5-phosphotransferase, EC 2.7.2.11
   ATP + L-glutamate <=> L-gamma-glutamyl phosphate(2-) + ADP  (intracellular)
   Genes: DvMF_1377
   KEGG R00239

16. L-glutamate-5-semialdehyde:NADP+ 5-oxidoreductase (phosphorylating), EC 1.2.1.41
   H(+) + L-gamma-glutamyl phosphate(2-) + NADPH <=> L-glutamic 5-semialdehyde zwitterion + NADP(+) + phosphate  (intracellular)
   Genes: DvMF_0612
   KEGG R03313

17. L-Proline:NADP+ 5-oxidoreductase, EC 1.5.1.2
   2 H(+) + (S)-1-pyrroline-5-carboxylate + NADPH <=> L-proline + NADP(+)  (intracellular)
   Genes: DvMF_3161 or DvMF_2146
   KEGG R01251

18. trans-4-Hydroxy-L-proline:NADP+ 5-oxidoreductase, EC 1.5.1.12, 1.5.1.2
   H(+) + H(+) + NADPH + 1-pyrroline-3-hydroxy-5-carboxylate <=> NADP(+) + trans-4-hydroxy-L-proline zwitterion  (intracellular)
   Genes: DvMF_3161
   KEGG R03293

19. trans-4-Hydroxy-L-proline:NAD+ 5-oxidoreductase, EC 1.5.1.12, 1.5.1.2
   H(+) + H(+) + NADH(2-) + 1-pyrroline-3-hydroxy-5-carboxylate <=> NAD(+) + trans-4-hydroxy-L-proline zwitterion  (intracellular)
   Genes: DvMF_3161
   KEGG R03291

20. trans-4-Hydroxy-L-proline:(acceptor) oxidoreductase, EC 1.5.-.-, 1.5.1.12, 1.5.99.8
   H(+) + FADH2 + 1-pyrroline-3-hydroxy-5-carboxylate <=> trans-4-hydroxy-L-proline zwitterion + FAD  (intracellular)
   Genes: DvMF_3161
   KEGG R03295

21. L-Proline:NAD+ 5-oxidoreductase, EC 1.5.1.2, 1.5.99.8
   H(+) + H(+) + NADH(2-) + (S)-1-pyrroline-5-carboxylate <=> L-proline + NAD(+)  (intracellular)
   Genes: DvMF_3161 or DvMF_2146
   KEGG R01248

22. L-1-Pyrroline-3-hydroxy-5-carboxylate:NAD+ oxidoreductase, EC 1.5.1.-, 1.5.1.12
   2 H2O + NAD(+) + 1-pyrroline-3-hydroxy-5-carboxylate <=> H(+) + NADH(2-) + 4-hydroxy-L-glutamate(1-)  (intracellular)
   Genes: DvMF_2146
   KEGG R04444

23. L-1-Pyrroline-3-hydroxy-5-carboxylate:NADP+ oxidoreductase, EC 1.5.1.12
   2 H2O + NADP(+) + 1-pyrroline-3-hydroxy-5-carboxylate <=> H(+) + 4-hydroxy-L-glutamate(1-) + NADPH  (intracellular)
   Genes: DvMF_2146
   KEGG R04445

24. L-erythro-4-Hydroxyglutamate:NAD+ oxidoreductase, EC 1.5.1.12, 1.5.99.8
   H2O + L-4-hydroxyglutamate semialdehyde + NAD(+) <=> 2 H(+) + NADH(2-) + 4-hydroxy-L-glutamate(1-)  (intracellular)
   Genes: DvMF_2146
   KEGG R05051

25. 4-aminobutanal:NAD+ 1-oxidoreductase, EC 1.2.1.-, 1.2.1.19, 1.2.1.3
   H2O + 4-ammoniobutanal + NAD(+) <=> 2 H(+) + NADH(2-) + 4-aminobutanoate  (intracellular)
   Genes: DvMF_2633
   KEGG R02549

26. 4-Aminobutyraldehyde:NAD+ oxidoreductase, EC 1.2.1.3
   H2O + 4-ammoniobutanal + NADP(+) <=> 2 H(+) + 4-aminobutanoate + NADPH  (intracellular)
   Genes: DvMF_2633
   KEGG R01986

27. N4-Acetylaminobutanal:NAD+ oxidoreductase, EC 1.2.1.3
   2 H(+) + NADH(2-) + 4-acetamidobutanoate <=> 4-acetamidobutanal + H2O + NAD(+)  (intracellular)
   Genes: DvMF_2633
   KEGG R05050

28. L-proline:(acceptor) oxidoreductase, EC 1.5.99.8
   H(+) + AH2 + (S)-1-pyrroline-5-carboxylate <=> L-proline + an oxidized electron acceptor  (intracellular)
   Genes: DvMF_2146 or DvMF_3161
   KEGG R01253

29. L-Glutamate:NADP+ oxidoreductase (deaminating), EC 1.4.1.13, 1.4.1.2, 1.4.1.3, 1.4.1.4
   H2O + NADP(+) + L-glutamate <=> H(+) + NH4(+) + 2-oxoglutarate + NADPH  (intracellular)
   Genes: DvMF_0446 or DvMF_0938 or DvMF_1346 or DvMF_2204 or DvMF_2388 or DvMF_2889
   KEGG R00248

30. Agmatine iminohydrolase, EC 3.5.3.12
   H2O + agmatinium(2+) <=> N-carbamoylputrescinium(1+) + NH4(+)  (intracellular)
   Genes: DvMF_0652
   KEGG R01416

31. N-Carbamoylputrescine amidohydrolase, EC 3.5.1.53
   2 H(+) + N-carbamoylputrescinium(1+) + H2O <=> putrescine + CO(2) + NH4(+)  (intracellular)
   Genes: DvMF_0653
   KEGG R01152

32. L-arginine carboxy-lyase (agmatine-forming), EC 4.1.1.19
   H(+) + L-argininium(1+) <=> CO(2) + agmatinium(2+)  (intracellular)
   Genes: DvMF_1536
   KEGG R00566

33. carboxyspermidine carboxy-lyase (spermidine-forming), EC 4.1.1.-, 4.1.1.96
   H(+) + carboxyspermidine <=> spermidine(3+) + CO(2)  (intracellular)
   Genes: DvMF_1532
   KEGG R09081

34. carboxynorspermidine carboxy-lyase (norspermidine-forming), EC 4.1.1.-, 4.1.1.96
   H(+) + carboxynorspermidine <=> CO(2) + bis(3-azaniumylpropyl)azanium  (intracellular)
   Genes: DvMF_1532
   KEGG R09082

35. L-Glutamine amidohydrolase, EC 1.4.1.13, 1.4.7.1, 3.5.1.2, 3.5.1.38, 4.3.3.6, 6.3.5.4, 6.3.5.5
   H2O + L-glutamine zwitterion <=> NH4(+) + L-glutamate  (intracellular)
   Genes: DvMF_1590 or DvMF_2099
   KEGG R00256

36. ATP:N-acetyl-L-glutamate 5-phosphotransferase, EC 2.7.2.8
   ATP + N-acetyl-L-glutamate(2-) <=> N-acetyl-L-gamma-glutamyl phosphate(3-) + ADP  (intracellular)
   Genes: DvMF_0306
   KEGG R02649